One subsystem of Lactobacillus brevis strain D7 (Tjmoutinho/Lactobacillus), a genome-scale metabolic model of Levilactobacillus brevis: 32 reactions and 13 genes.
The model file names no subsystems; reactions are grouped by the subsystem or pathway that their identifiers have in BiGG, VMH, KEGG or MetaCyc, so a group may be only a fragment of its pathway.

- 2 5-Aminolevulinate => 2 H2O + H+ + Porphobilinogen in the cytosol. 5-aminolevulinate hydro-lyase (adding 5-aminolevulinate and cyclizing; porphobilinogen-forming) (EC 4.2.1.24), encoded by 1580_._148_._peg_._559.
- H2O + 4 Porphobilinogen => 4 NH3 + Hydroxymethylbilane in the cytosol. porphobilinogen:(4-[2-carboxyethyl]-3-[carboxymethyl]pyrrol-2-yl)methyltransferase (hydrolysing) (EC 2.5.1.61, 4.3.1.8), encoded by 1580_._148_._peg_._558.
- Hydroxymethylbilane <=> H2O + UroporphyrinogenIII in the cytosol. Hydroxymethylbilane hydro-lyase(cyclizing) (EC 4.2.1.75), encoded by 1580_._148_._peg_._548.
- H+ + L-Threonine phosphate <=> CO2 + (R)-1-Aminopropan-2-yl phosphate in the cytosol. L-threonine-O-3-phosphate carboxy-lyase (EC 4.1.1.81), encoded by 1580_._148_._peg_._537.
- ATP + (R)-1-Aminopropan-2-yl phosphate + Adenosylcobyric acid <=> ADP + Phosphate + H+ + Adenosyl cobinamide phosphate in the cytosol. adenosylcobyric acid:(R)-1-aminopropan-2-yl phosphate ligase (EC 6.3.1.10), encoded by 1580_._148_._peg_._539.
- ATP + Adenosyl cobinamide <=> ADP + H+ + Adenosyl cobinamide phosphate in the cytosol. Adenosyl cobinamide kinase (EC 2.7.1.156), encoded by 1580_._148_._peg_._562 or 1580_._148_._peg_._2016.
- GTP + Adenosyl cobinamide phosphate <=> PPi + H+ + Adenosylcobinamide-GDP in the cytosol. Adenosyl cobinamide phosphate guanyltransferase (EC 2.7.7.62), encoded by 1580_._148_._peg_._562.
- alpha-Ribazole + Adenosylcobinamide-GDP <=> H+ + GMP + Calomide in the cytosol. Adenosylcobalamin 5'-phosphate synthase (EC 2.7.8.26), encoded by 1580_._148_._peg_._563.
- GTP + Adenosyl cobinamide <=> GDP + H+ + Adenosyl cobinamide phosphate in the cytosol. rxn04413 (EC 2.7.1.156), encoded by 1580_._148_._peg_._562 or 1580_._148_._peg_._2016.
- 2 H+ + Cobalt-precorrin 8 <=> Cobyrinate in the cytosol. precorrin-8X methylmutase (EC 5.4.1.2, 5.4.99.60), encoded by 1580_._148_._peg_._2193.
- 3 H+ + Precorrin 8 <=> Hydrogenobyrinate in the cytosol. Precorrin 8X 11,12-methylmutase (EC 5.4.1.2, 5.4.99.61), encoded by 1580_._148_._peg_._2193.
- NAD + Precorrin 2 => NADH + 2 H+ + Sirohydrochlorin in the cytosol. S-Adenosyl-L-methionine:uroporphyrin-III C-methyltransferase (EC 1.3.1.76), no gene assigned.
- Sirohydrochlorin + Fe2+ => 2 H+ + Siroheme in the cytosol. S-Adenosyl-L-methionine:uroporphyrin-III C-methyltransferase (EC 4.99.1.4), no gene assigned.
- Heme + 2 H+ => Protoporphyrin + Fe2+ in the cytosol. protoheme ferro-lyase (protoporphyrin-forming) (EC 4.99.1.1), no gene assigned.
- 6 H2O + 2 Protoporphyrin => 3 O2 + 2 ProtoporphyrinogenIX in the cytosol. Protoporphyrinogen-IX:oxygen oxidoreductase (EC 1.3.3.4), no gene assigned.
- 2 H2O + 2 CO2 + ProtoporphyrinogenIX => O2 + 2 H+ + CoproporphyrinogenIII in the cytosol. Coproporphyrinogen:oxygen oxidoreductase(decarboxylating) (EC 1.3.3.3), no gene assigned.
- 4 CO2 + CoproporphyrinogenIII => 4 H+ + UroporphyrinogenIII in the cytosol. Uroporphyrinogen-III carboxy-lyase (EC 4.1.1.37), no gene assigned.
- NADP + Cobalt-precorrin 6B => NADPH + H+ + Cobalt-precorrin 6 in the cytosol. precorrin-6A reductase (EC 1.3.1.54), no gene assigned.
- ATP + H+ + Cobinamide => Triphosphate + Adenosyl cobinamide in the cytosol. ATP:cobinamide Cobeta-adenosyltransferase (EC 2.5.1.17), no gene assigned.
- Triphosphate + Adenosyl cobyrinate diamide => ATP + H+ + Cob(I)yrinate diamide in the cytosol. ATP:cob(I)yrinic acid-a,c-diamide Cobeta-adenosyltransferase (EC 2.5.1.17), no gene assigned.
- ATP + 1-Aminopropan-2-ol + Adenosylcobyric acid <=> ADP + Phosphate + H+ + Adenosyl cobinamide in the cytosol. adenosylcobyric acid:(R)-1-aminopropan-2-ol ligase (ADP-forming) (EC 6.3.1.10), encoded by 1580_._148_._peg_._539.
- 2 H2O + 4 fe3 => O2 + 4 H+ + 4 Fe2+ in the cytosol. Fe(II):oxygen oxidoreductase (EC 1.16.3.1), no gene assigned.
- 2 H+ + Cobalt-precorrin 2 => Co2+ + Sirohydrochlorin in the cytosol. sirohydrochlorin cobalt-lyase (EC 4.99.1.3), no gene assigned.
- S-Adenosyl-homocysteine + H+ + Cobalt-precorrin 5 => S-Adenosyl-L-methionine + Cobalt-precorrin 4 in the cytosol. cobalt-precorrin-4 methyltransferase (EC 2.1.1.133), no gene assigned.
- S-Adenosyl-homocysteine + Cobalt-precorrin 4 => S-Adenosyl-L-methionine + Cobalt-precorrin 3 in the cytosol. precorrin-3B C17-methyltransferase (EC 2.1.1.131), no gene assigned.
- ADP + H+ + L-Threonine phosphate => ATP + L-Threonine in the cytosol. ATP:L-threonine O-phosphotransferase (EC 2.7.1.-, 2.7.1.177), no gene assigned.
- Nicotinate ribonucleotide + Dimethylbenzimidazole => H+ + Niacin + alpha-Ribazole 5'-phosphate in the cytosol. Nicotinate-nucleotide:dimethylbenzimidazole phospho-D-ribosyltransferase (EC 2.4.2.21), no gene assigned.
- H2O + alpha-Ribazole 5'-phosphate => Phosphate + alpha-Ribazole in the cytosol. alpha-ribazole 5-phosphate phosphatase (EC 3.1.3.73), no gene assigned.
- ATP + L-Glutamate + tRNA-Glu => PPi + AMP + H+ + L-Glutamyl-tRNA-Glu in the cytosol. L-Glutamate:tRNA(Glu) ligase (AMP-forming) (EC 6.1.1.17, 6.1.1.24), encoded by 1580_._148_._peg_._106 or 1580_._148_._peg_._682.
- NADPH + H+ + L-Glutamyl-tRNA-Glu <=> NADP + L-Glutamate1-semialdehyde + tRNA-Glu in the cytosol. L-glutamate-semialdehyde: NADP+ oxidoreductase(L-glutamyl-tRNA(Glu)-forming) (EC 1.2.1.70), encoded by 1580_._148_._peg_._557.
- 4 H2O + 4 ATP + 4 L-Glutamine + Adenosyl cobyrinate diamide <=> 4 ADP + 4 Phosphate + 4 L-Glutamate + 4 H+ + Adenosylcobyric acid in the cytosol. adenosylcobyric acid synthase (glutamine-hydrolysing) (EC 6.3.5.10), encoded by 1580_._148_._peg_._555.
- 2 ADP + 2 Phosphate + 2 L-Glutamate + 2 H+ + Cob(II)yrinate diamide => 2 H2O + 2 ATP + 2 L-Glutamine + Cobyrinate in the cytosol. cobyrinate:L-glutamine amido-ligase (ADP-forming) (EC 6.3.5.11), no gene assigned.

Subsystem: Porphyrin and chlorophyll metabolism